Reactions with no subsystem in Xylella fastidiosa (strain Temecula1 / ATCC 700964) (part 4 of 4)
Subsystem of Path2Models BMID000000141056, a genome-scale metabolic model of Xylella fastidiosa (strain Temecula1 / ATCC 700964). It holds 632 reactions and 320 genes.

reaction | equation | compartment | EC | gene rule | PMID
MNXR62085_i | H(+) + queuine + a guanine34 in tRNA <-> guanine + queuosine at position 34 of a tRNA | intracellular | 2.4.2.29 | MetaCyc_GIX4_180_MONOMER | -
MNXR49556_i | an epoxyqueuosine34 in tRNA <-> queuosine at position 34 of a tRNA | intracellular | - | - | -
MNXR21031_i | (5-hydroxyindol-3-yl)acetaldehyde + L-cysteine zwitterion <-> 5-hydroxyindole thiazolidine carboxylate + H2O | intracellular | - | - | -
MNXR444_i | H2O + cis-aconitate(3-) <-> D-threo-isocitrate(3-) | intracellular | 4.2.1.3 | MetaCyc_GIX4_234_MONOMER or MetaCyc_GIX4_236_MONOMER | -
RXN-14047 | citrate <-> D-threo-isocitrate(3-) | intracellular | - | MetaCyc_GIX4_234_MONOMER or MetaCyc_GIX4_236_MONOMER | -
R09093 | (6R)-5,10-methylenetetrahydrofolate + H2O <-> formaldehyde + (6S)-5,6,7,8-tetrahydrofolate | intracellular | - | - | -
methanol:hydrogen-peroxide oxidoreductase | 2 H2O + formaldehyde <-> methanol + hydrogen peroxide | intracellular | 1.11.1.21, 1.11.1.6, 1.11.1.7 | PD1278 | -
MNXR21002_i | H(+) + methanol + indole-3-acetate <-> methyl indole-3-acetate + H2O | intracellular | 3.1.1.1 | MetaCyc_GIX4_1155_MONOMER | -
MNXR62209_i | H2O + methyl (-)-jasmonate <-> H(+) + methanol + jasmonate | intracellular | 3.1.1.1 | MetaCyc_GIX4_1155_MONOMER | -
MNXR24752_i | H(+) + methanol + salicylate <-> methyl salicylate + H2O | intracellular | 3.1.1.1 | MetaCyc_GIX4_1155_MONOMER | -
Bromochloromethane halidohydrolase | H2O + bromochloromethane <-> 2 H(+) + Cl(-) + formaldehyde + bromide | intracellular | 3.8.1.1 | MetaCyc_GIX4_836_MONOMER | -
MNXR61974_i | H(+) + 2,4-dinitrophenyl-S-glutathione + Cl(-) <-> 1-chloro-2,4-dinitrobenzene + glutathione | intracellular | 2.5.1.18 | MetaCyc_GIX4_491_MONOMER | -
MNXR63158_i | glutathione + 4-hydroxynon-2-enal <-> 4-hydroxy-2-nonenal-glutathione conjugate | intracellular | 2.5.1.18 | MetaCyc_GIX4_491_MONOMER | -
MNXR20437_i | glutathione + RX <-> HX + a glutathione-toxin conjugate | intracellular | 2.5.1.18 | MetaCyc_GIX4_491_MONOMER | -
S-(2-Hydroxyacyl)glutathione hydrolase | H2O + S-(2-hydroxyacyl)glutathione <-> glutathione + 2-hydroxy carboxylate | intracellular | 3.1.2.6 | MetaCyc_GIX4_1220_MONOMER | -
MNXR62026_i | (6S)-5,6,7,8-tetrahydrofolate + N-formylmethionyl-tRNA(fMet) <-> 10-formyltetrahydrofolate(2-) + L-methionyl-tRNA(fMet) | intracellular | 2.1.2.9 | MetaCyc_GIX4_1762_MONOMER | -
MNXR22800_i | 2 a biotinylated [BCCP monomer] <-> a biotinylated [BCCP dimer] | intracellular | - | - | -
MNXR63856_i | sn-glycerol 1-phosphate(2-) + a diacylglycerol prolipoprotein <-> a prolipoprotein + sn-glycerol 3-phosphate(2-) | intracellular | - | MetaCyc_GIX4_1365_MONOMER | -
MNXR61799_i | a prolipoprotein + H2O <-> a cleaved lipoprotein signal peptide + lipoprotein | intracellular | 3.4.23.36 | MetaCyc_GIX4_1436_MONOMER | -
MNXR23192_i | H(+) + HSO(3)(-) <-> HSO(3)(-) | intracellular | - | - | -
MNXR63596_i | thioredoxin + a protein-L-methionine-(S)-S-oxide <-> thioredoxin disulfide + H2O + L-methionine zwitterion | intracellular | 1.8.4.11 | MetaCyc_GIX4_859_MONOMER or MetaCyc_GIX4_1825_MONOMER | -
MNXR61744_i | H2O + a protein with N-terminal methionine <-> L-methionine zwitterion + a peptide | intracellular | 3.4.11.18 | MetaCyc_GIX4_85_MONOMER | -
MNXR61742_i | protein polypeptide chain <-> a peptide | intracellular | 3.4.11.15, 3.4.11.20, 3.4.11.21, 3.4.11.3, 3.4.11.6, 3.4.18.1, 3.4.21.-, 3.4.21.1, 3.4.21.10, 3.4.21.100, 3.4.21.102, 3.4.21.103, 3.4.21.106, 3.4.21.107, 3.4.21.108, 3.4.21.109, 3.4.21.112, 3.4.21.117, 3.4.21.118, 3.4.21.12, 3.4.21.19, 3.4.21.2, 3.4.21.20, 3.4.21.25, 3.4.21.26, 3.4.21.3, 3.4.21.34, 3.4.21.35, 3.4.21.36, 3.4.21.37, 3.4.21.39, 3.4.21.4, 3.4.21.48, 3.4.21.49, 3.4.21.50, 3.4.21.53, 3.4.21.57, 3.4.21.59, 3.4.21.61, 3.4.21.62, 3.4.21.63, 3.4.21.64, 3.4.21.65, 3.4.21.66, 3.4.21.67, 3.4.21.70, 3.4.21.71, 3.4.21.76, 3.4.21.78, 3.4.21.79, 3.4.21.80, 3.4.21.81, 3.4.21.82, 3.4.21.90, 3.4.21.91, 3.4.21.92, 3.4.21.93, 3.4.21.94, 3.4.21.96, 3.4.21.97, 3.4.21.99, 3.4.22.1, 3.4.22.10, 3.4.22.15, 3.4.22.16, 3.4.22.2, 3.4.22.25, 3.4.22.27, 3.4.22.3, 3.4.22.30, 3.4.22.31, 3.4.22.32, 3.4.22.33, 3.4.22.34, 3.4.22.35, 3.4.22.37, 3.4.22.38, 3.4.22.39, 3.4.22.41, 3.4.22.42, 3.4.22.43, 3.4.22.44, 3.4.22.46, 3.4.22.47, 3.4.22.48, 3.4.22.50, 3.4.22.51, 3.4.22.52, 3.4.22.6, 3.4.22.67, 3.4.22.7, 3.4.22.8, 3.4.23.1, 3.4.23.12, 3.4.23.16, 3.4.23.18, 3.4.23.19, 3.4.23.2, 3.4.23.20, 3.4.23.21, 3.4.23.22, 3.4.23.23, 3.4.23.24, 3.4.23.25, 3.4.23.26, 3.4.23.28, 3.4.23.29, 3.4.23.3, 3.4.23.30, 3.4.23.31, 3.4.23.32, 3.4.23.34, 3.4.23.40, 3.4.23.41, 3.4.23.42, 3.4.23.44, 3.4.23.47, 3.4.23.49, 3.4.23.5, 3.4.24.1, 3.4.24.11, 3.4.24.12, 3.4.24.15, 3.4.24.17, 3.4.24.18, 3.4.24.20, 3.4.24.21, 3.4.24.22, 3.4.24.23, 3.4.24.24, 3.4.24.25, 3.4.24.26, 3.4.24.27, 3.4.24.28, 3.4.24.29, 3.4.24.30, 3.4.24.31, 3.4.24.33, 3.4.24.34, 3.4.24.35, 3.4.24.36, 3.4.24.37, 3.4.24.38, 3.4.24.39, 3.4.24.40, 3.4.24.41, 3.4.24.42, 3.4.24.43, 3.4.24.44, 3.4.24.45, 3.4.24.46, 3.4.24.47, 3.4.24.48, 3.4.24.49, 3.4.24.50, 3.4.24.51, 3.4.24.52, 3.4.24.53, 3.4.24.54, 3.4.24.6, 3.4.24.60, 3.4.24.61, 3.4.24.62, 3.4.24.63, 3.4.24.65, 3.4.24.66, 3.4.24.67, 3.4.24.69, 3.4.24.72, 3.4.24.73, 3.4.24.74, 3.4.24.78, 3.4.24.81, 3.4.24.83, 3.4.24.85, 3.4.25.1, 5.3.4.1 | MetaCyc_GIX4_1042_MONOMER or MetaCyc_GIX4_218_MONOMER or MetaCyc_GIX4_313_MONOMER or MetaCyc_GIX4_950_MONOMER or MetaCyc_GIX4_2043_MONOMER or MetaCyc_GIX4_1286_MONOMER or MetaCyc_GIX4_1971_MONOMER or MetaCyc_GIX4_665_MONOMER or MetaCyc_GIX4_1685_MONOMER or MetaCyc_GIX4_472_MONOMER | -
MNXR61756_i | H2O + oligopeptide <-> a peptide + dipeptide | intracellular | 3.4.14.2, 3.4.14.4, 3.4.15.1, 3.4.15.4, 3.4.15.5 | MetaCyc_GIX4_856_MONOMER | -
MNXR49443_i | dipeptide <-> a small peptide | intracellular | - | MetaCyc_GIX4_696_MONOMER | -
MNXR61752_i | dipeptide <-> a peptide | intracellular | 3.4.14.1 | MetaCyc_GIX4_696_MONOMER | -
MNXR61741_i | H2O + protein polypeptide chain <-> an L-amino acid + a peptide | intracellular | 3.4.11.-, 3.4.11.13, 3.4.11.22, 3.4.11.23 | MetaCyc_GIX4_705_MONOMER or MetaCyc_GIX4_803_MONOMER | -
MNXR61958_i | 5-L-glutamyl amino acid + a peptide <-> a (5-L-glutamyl)-L-peptide + an L-amino acid | intracellular | 2.3.2.2 | MetaCyc_GIX4_278_MONOMER | -
MNXR36926_i | L-proline + an L-amino acid <-> a dipeptide with proline at carboxy terminal + H2O | intracellular | 3.4.13.9 | MetaCyc_GIX4_177_MONOMER | -
MNXR61739_i | H2O + a peptide <-> an L-amino acid + a peptide | intracellular | 3.4.11.1, 3.4.11.14, 3.4.11.16, 3.4.11.9, 3.4.16.5, 3.4.17.1, 3.4.17.18, 3.4.17.19 | MetaCyc_GIX4_226_MONOMER or MetaCyc_GIX4_705_MONOMER or MetaCyc_GIX4_803_MONOMER or MetaCyc_GIX4_106_MONOMER | -
MNXR61747_i | L-proline + a peptide <-> a L-prolyl peptide + H2O | intracellular | 3.4.11.5 | MetaCyc_GIX4_727_MONOMER | -
MNXR61807_i | H2O + protein polypeptide chain <-> a peptide | intracellular | 3.4.24.-, 3.4.24.55, 3.4.24.76, 3.4.24.77 | MetaCyc_GIX4_1286_MONOMER or MetaCyc_GIX4_1971_MONOMER | -
MNXR61783_i | oligopeptide <-> a peptide | intracellular | 3.4.21.83, 3.4.24.16, 3.4.24.70 | MetaCyc_GIX4_1286_MONOMER or MetaCyc_GIX4_1971_MONOMER or MetaCyc_GIX4_97_MONOMER | -
MNXR61806_i | H2O + peptidoglycan <-> N-acetylmuramate + a peptide | intracellular | 3.4.24.32, 3.5.1.28 | MetaCyc_GIX4_1898_MONOMER | -
MNXR61786_i | H2O + a peptide with a leader sequence <-> a leader sequence + a peptide | intracellular | 3.4.21.89 | MetaCyc_GIX4_1288_MONOMER | -
MNXR64198_i | thioredoxin <-> thioredoxin disulfide + 2 e(-) | intracellular | - | - | -
2'-Deoxyribonucleoside diphosphate:oxidized-thioredoxin 2'-oxidoreductase | thioredoxin + ribonucleoside diphosphate <-> thioredoxin disulfide + H2O + 2'-deoxyribonucleoside diphosphate | intracellular | 1.17.4.1 | MetaCyc_GIX4_480_MONOMER or MetaCyc_GIX4_481_MONOMER | -
3-isopropylmalate dehydratase | (2S)-2-isopropylmalate(2-) <-> (2R,3S)-3-isopropylmalate(2-) | intracellular | 4.2.1.33 | PD1399 or PD1398 or MetaCyc_GIX4_1398_MONOMER or MetaCyc_GIX4_1399_MONOMER | -
MNXR36198_i | UDP-N-acetylmuramoyl-L-alanyl-gamma-D-glutamyl-L-lysyl-D-alanyl-D-alanine(3-) + ditrans,octacis-undecaprenyl phosphate <-> undecaprenyldiphosphonato-N-acetylmuramoyl-L-alanyl-D-gamma-glutamyl-L-lysyl-D-alanyl-D-alanine + UMP(2-) | intracellular | 2.7.8.13 | MetaCyc_GIX4_1868_MONOMER | -
MNXR62269_i | UDP-N-acetylmuramoyl-L-alanyl-D-glutamyl-6-carboxy-L-lysyl-D-alanyl-D-alanine + trans,octacis-decaprenyl phosphate <-> N-acetylmuramoyl-pentapeptide-diphospho-decaprenol + UMP(2-) | intracellular | 2.7.8.- | MetaCyc_GIX4_1868_MONOMER | -
MNXR62270_i | H(+) + N-acetylglucosamine--N-acetylmuramyl-(pentapeptide) pyrophosphoryl-decaprenol + UDP <-> N-acetylmuramoyl-pentapeptide-diphospho-decaprenol + UDP-N-acetyl-alpha-D-glucosamine(2-) | intracellular | 2.4.1.227 | MetaCyc_GIX4_1866_MONOMER | -
MNXR62354_i | H(+) + N-acetylmuramoyl-L-alanyl-D-glutamyl-L-lysyl-D-alanine-diphosphoundecaprenyl-N-acetylglucosamine + UDP <-> N-acetylmuramoyl-L-alanyl-γ-D-glutamyl-L-lysyl- D-alanyl-diphosphoundecaprenol + UDP-N-acetyl-alpha-D-glucosamine(2-) | intracellular | 2.4.1.227 | MetaCyc_GIX4_1866_MONOMER | -
MNXR37391_i | ditrans,octacis-undecaprenyl phosphate + UDP-N-acetylmuramoyl-L-alanyl-γ-D-glutamyl-L-lysyl-D-alanine <-> N-acetylmuramoyl-L-alanyl-γ-D-glutamyl-L-lysyl- D-alanyl-diphosphoundecaprenol + UMP(2-) | intracellular | 2.7.8.13 | MetaCyc_GIX4_1868_MONOMER | -
RXN-14025 | UMP(2-) + H2O <-> uridine + phosphate | intracellular | - | MetaCyc_GIX4_787_MONOMER | -
MNXR37458_i | UDP-D-glucose(2-) + ditrans,octacis-undecaprenyl phosphate <-> α-D-glucopyranosyl-diphosphoundecaprenol + UMP(2-) | intracellular | 2.7.8.31 | MetaCyc_GIX4_1394_MONOMER | -
MNXR63919_i | 3-trans,5-cis-tetradecadienoyl-CoA <-> 2-trans,5-cis-tetradecadienoyl-CoA | intracellular | - | - | -
MNXR24269_i | H2O + 2-trans,5-cis-tetradecadienoyl-CoA <-> 3-hydroxy-5-cis-tetradecenoyl-CoA | intracellular | - | - | -
3-Hydroxy-2-methylpropanoyl-CoA hydrolase | H(+) + CoA + 3-hydroxy-2-isobutyrate <-> 3-hydroxy-2-methylpropanoyl-CoA(4-) + H2O | intracellular | 3.1.2.4 | - | -
MNXR62029_i | H2O + methylacrylyl-CoA <-> 3-hydroxy-2-methylpropanoyl-CoA(4-) | intracellular | 4.2.1.17 | MetaCyc_GIX4_407_MONOMER | -
MNXR19655_i | DNA combined with exogenous DNA to form a recombinational junction <-> resolution of recombinational junction formation of two intact strands | intracellular | 3.1.22.4 | MetaCyc_GIX4_886_MONOMER or MetaCyc_GIX4_889_MONOMER | -
MNXR37417_i | H(+) + ADP + beta-D-fructofuranose 6-phosphate(2-) <-> keto-D-fructose + ATP | intracellular | 2.7.1.4 | MetaCyc_GIX4_1163_MONOMER | -
MNXR22021_i | H2O + salicyl-6-hydroxy-2-cyclohexene-on-oyl <-> H(+) + salicyl alcohol + 6-hydroxy-2-cyclohexen-one-carboxylate | intracellular | 3.1.1.1 | MetaCyc_GIX4_1155_MONOMER | -
MNXR22022_i | H2O + benzyl-6-hydroxy-2-cyclohexene-on-oyl <-> H(+) + benzyl alcohol + 6-hydroxy-2-cyclohexen-one-carboxylate | intracellular | 3.1.1.1 | MetaCyc_GIX4_1155_MONOMER | -
MNXR22237_i | H2O + an all-trans-retinyl ester <-> oleate + all-trans-retinol | intracellular | 3.1.1.1 | MetaCyc_GIX4_1155_MONOMER | -
MNXR62631_i | H2O + a dietary all-trans-retinyl ester <-> oleate + all-trans-retinol | intracellular | 3.1.1.3 | MetaCyc_GIX4_465_MONOMER | -
MNXR20038_i | a protein with correct disulfide bonds <-> a protein with incorrect disulfide bonds | intracellular | 5.3.4.1 | MetaCyc_GIX4_651_MONOMER or MetaCyc_GIX4_1033_MONOMER | -
MNXR61737_i | a DNA containing pyrimidine dimer + H2O <-> a DNA containing abasic site | intracellular | 3.2.2.17 | MetaCyc_GIX4_899_MONOMER | -
MNXR20028_i | a 3'-terminal unsaturated sugar + a 5'-phosphopolynucleotide <-> a DNA containing abasic site | intracellular | 4.2.99.18 | MetaCyc_GIX4_1523_MONOMER | -
MNXR21182_i | 4 H2O + 2 a peptidoglycan dimer (mycobacteria) <-> H(+) + a peptidoglycan with D,D cross-links (mycobacteria) + 4 D-alanine zwitterion + ω, mono-trans,octa-cis-decaprenyl diphosphate | intracellular | - | MetaCyc_GIX4_1796_MONOMER | -
MNXR21372_i | H(+) + ω, mono-trans,octa-cis-decaprenyl diphosphate + a peptidoglycan dimer (mycobacteria) <-> 2 N-acetylglucosamine--N-acetylmuramyl-(pentapeptide) pyrophosphoryl-decaprenol | intracellular | 2.4.1.- | MetaCyc_GIX4_1796_MONOMER | -
MNXR21181_i | 4 H2O + 2 a peptidoglycan dimer (mycobacteria) <-> H(+) + a peptidoglycan with L,D cross-links (mycobacteria) + 4 D-alanine zwitterion + ω, mono-trans,octa-cis-decaprenyl diphosphate | intracellular | - | - | -
MNXR62348_i | a peptidoglycan dimer (meso-diaminopimelate containing) + 2 H2O <-> a peptidoglycan with D,D cross-links (meso-diaminopimelate containing) + 2 D-alanine zwitterion + Undecaprenyl diphosphate | intracellular | 3.4.16.4 | MetaCyc_GIX4_1871_MONOMER | -
MNXR63920_i | H(+) + a peptidoglycan dimer (meso-diaminopimelate containing) + Undecaprenyl diphosphate <-> 2 N-acetylmuramoyl-L-alanyl-D-glutamyl-meso-2,6-diaminopimelyl-D-alanyl-D-alanine-diphosphoundecaprenyl-N-acetylglucosamine | intracellular | 2.4.1.129 | MetaCyc_GIX4_1082_MONOMER | -
MNXR61525_i | undecaprenyldiphosphonato-N-acetyl-(N-acetylglucosaminyl)muramoyl-L-alanyl-gamma-D-glutamyl-L-lysyl-D-alanyl-D-alanine + peptidoglycan <-> peptidoglycan + Undecaprenyl diphosphate | intracellular | 2.4.1.129 | - | -
MNXR2316_i | (6R)-5,10-methenyltetrahydrofolate + ADP + phosphate <-> (6S)-5-formyltetrahydrofolate(2-) + ATP | intracellular | 6.3.3.2 | MetaCyc_GIX4_799_MONOMER | -
MNXR61709_i | an oligosaccharide + a fucose + a fucose sulfate <-> a fucoidan + H2O | intracellular | 3.2.1.44 | MetaCyc_GIX4_2066_MONOMER | -
MNXR61684_i | alpha-L-fucopyranose + fragments of immunoglobuline G glycopeptide <-> an immunoglobulin G glycopeptide + H2O | intracellular | 3.2.1.127 | MetaCyc_GIX4_2066_MONOMER | -
MNXR49662_i | cellodextrin <-> cellulose + H2O | intracellular | 3.2.1.4 | MetaCyc_GIX4_1851_MONOMER or MetaCyc_GIX4_2061_MONOMER | -
MNXR61899_i | cellulose + UDP <-> cellulose + UDP-D-glucose(2-) | intracellular | 2.4.1.12 | MetaCyc_GIX4_815_MONOMER | -
MNXR62578_i | maltotetraose <-> cellulose + H2O | intracellular | 3.2.1.- | - | -
RXN-14026 | CMP + H2O <-> cytidine + phosphate | intracellular | - | MetaCyc_GIX4_787_MONOMER | -
MNXR63871_i | ADP + single-stranded DNA + phosphate <-> a supercoiled duplex DNA + ATP | intracellular | - | MetaCyc_GIX4_617_MONOMER or MetaCyc_GIX4_1701_MONOMER or MetaCyc_GIX4_1705_MONOMER or MetaCyc_GIX4_2041_MONOMER | -
MNXR24324_i | AMP + RNase II substrate with no poly-A tail <-> RNase II poly-A substrate mRNA | intracellular | 3.1.13.1 | MetaCyc_GIX4_416_MONOMER or MetaCyc_GIX4_1207_MONOMER or MetaCyc_GIX4_1989_MONOMER | -
MNXR9190_i | a tRNA pseudouridine55 <-> a tRNA uridine55 | intracellular | 5.4.99.25 | MetaCyc_GIX4_1471_MONOMER or MetaCyc_GIX4_1982_MONOMER | -
MNXR61487_i | a DNA containing 6-O-methylguanine + peptidyl-cysteine <-> DNA (without 6-O-methylguanine) + a protein-S-methyl-L-cysteine | intracellular | 2.1.1.63 | MetaCyc_GIX4_1975_MONOMER | -
MNXR62919_i | H2O + phosphatidylglycerophosphate (1-octadecenoyl(9Z), 2-palmitoyl) <-> phosphate + 1-18:1-2-16:0-phosphatidylglycerol | intracellular | 3.1.3.27 | MetaCyc_GIX4_1955_MONOMER | -
MNXR24206_i | an insertion sequence element IS30 <-> an insertion sequence IS30 with integrated transposon | intracellular | 2.7.7.- | MetaCyc_GIX4_712_MONOMER | -
MNXR55552_i | H(+) + guanosine 3',5'-bis(diphosphate) + AMP <-> ATP + GDP(2-) | intracellular | 2.7.6.5 | MetaCyc_GIX4_1707_MONOMER | -
MNXR63988_i | H2O + dGDP + an oxidized NrdH glutaredoxin-like protein <-> GDP(2-) + a reduced NrdH glutaredoxin-like protein | intracellular | 1.17.4.- | - | -
MNXR62119_i | CDP + an oxidized NrdH glutaredoxin-like protein <-> H2O + dCDP + a reduced NrdH glutaredoxin-like protein | intracellular | 1.17.4.- | - | -
MNXR63986_i | UDP + a reduced NrdH glutaredoxin-like protein <-> H2O + dUDP + an oxidized NrdH glutaredoxin-like protein | intracellular | 1.17.4.- | - | -
MNXR63987_i | H2O + dADP + an oxidized NrdH glutaredoxin-like protein <-> ADP + a reduced NrdH glutaredoxin-like protein | intracellular | 1.17.4.- | - | -
MNXR62473_i | H(+) + β-D-glucosyl-(1,4)-α-D-glucosyl-diphosphoundecaprenol + GDP-alpha-D-mannose <-> H(+) + α-D-mannosyl-(1,3)-β-D-glucosyl-(1,4)-α-D-glucosyl-diphosphoundecaprenol + GDP(2-) | intracellular | 2.4.1.252 | MetaCyc_GIX4_1391_MONOMER | -
MNXR62475_i | H(+) + UDP + β-D-glucuronate-(1,2)-α-D-mannosyl-(1,3)-β-D-glucosyl-(1,4)-α-D-glucosyl-diphosphoundecaprenol <-> α-D-mannosyl-(1,3)-β-D-glucosyl-(1,4)-α-D-glucosyl-diphosphoundecaprenol + UDP-alpha-D-glucuronate(3-) | intracellular | 2.4.1.264 | MetaCyc_GIX4_1388_MONOMER | -
MNXR48354_i | a tRNA pseudouridine38-40 <-> a tRNA uridine38-40 | intracellular | 5.4.99.12 | MetaCyc_GIX4_196_MONOMER or MetaCyc_GIX4_610_MONOMER | -
MNXR20037_i | a cis-Δ3-decenoyl-[acp] <-> a trans-Δ2-decenoyl-[acp] | intracellular | 5.3.3.14 | - | -
MNXR61838_i | ATP + double-stranded DNA <-> a negatively supercoiled DNA + ADP + phosphate | intracellular | 5.99.1.3 | MetaCyc_GIX4_5_MONOMER or MetaCyc_GIX4_1935_MONOMER | -
MNXR20040_i | a negatively supercoiled DNA <-> a relaxed DNA | intracellular | 5.99.1.2 | MetaCyc_GIX4_539_MONOMER or MetaCyc_GIX4_594_MONOMER or MetaCyc_GIX4_1767_MONOMER | -
MNXR62606_i | H2O + Asn-tRNA(Asn) <-> 2 H(+) + L-asparagine zwitterion + tRNA(Asn) | intracellular | 3.1.1.29 | MetaCyc_GIX4_2014_MONOMER | -
MNXR61873_i | H2O + N-substituted aminoacyl-tRNA <-> an N-substituted amino acid + polynucleotide | intracellular | 3.1.1.29 | MetaCyc_GIX4_2014_MONOMER | -
L-Leucyl-tRNA:protein leucyltransferase | Leu-tRNA(Leu) + protein polypeptide chain <-> L-leucyl-protein + polynucleotide | intracellular | 2.3.2.6 | MetaCyc_GIX4_667_MONOMER | -
MNXR63853_i | polynucleotide <-> tRNA containing 5,6-dihydrouridine | intracellular | - | MetaCyc_GIX4_1681_MONOMER | -
MNXR24228_i | GlcNAc-1,6-anhMurNAc-L-Ala-γ-D-Glu-DAP-D-Ala + H2O <-> N-acetyl-β-D-glucosamine(anhydrous)-N-acetylmuramate + L-alanyl-gamma-D-glutamyl-meso-diaminopimelate-D-alanine | intracellular | 3.5.1.28 | MetaCyc_GIX4_1898_MONOMER | -
MNXR63890_i | N-acetyl-beta-D-glucosamine + 1,6-anhydro-N-acetyl-beta-muramate <-> N-acetyl-β-D-glucosamine(anhydrous)-N-acetylmuramate + H2O | intracellular | 3.2.1.52 | MetaCyc_GIX4_1827_MONOMER or MetaCyc_GIX4_1383_MONOMER | -
MNXR20567_i | H(+) + N-acetyl-D-glucosamine 6-phosphate + ADP <-> N-acetyl-beta-D-glucosamine + ATP | intracellular | 2.7.1.59 | - | -
MNXR20822_i | a (R)-3-hydroxycerotoyl-[acp] <-> a trans-hexacos-2-enoyl-[acp] + H2O | intracellular | 2.3.1.- | - | -
MNXR21330_i | H2O + 4-coumaroyl-CoA <-> 3-(4-hydroxyphenyl)-3-hydroxy-propionyl-CoA | intracellular | 4.2.1.17 | MetaCyc_GIX4_407_MONOMER | -
MNXR49336_i | peptidylproline (ω = 180) <-> peptidylproline (ω = 0) | intracellular | 5.2.1.8 | MetaCyc_GIX4_478_MONOMER or MetaCyc_GIX4_493_MONOMER or MetaCyc_GIX4_1519_MONOMER or MetaCyc_GIX4_1835_MONOMER | -
MNXR22956_i | a cis-2-enoyl-CoA + H2O <-> a (3R)-3-hydroxyacyl-CoA | intracellular | 4.2.1.17 | MetaCyc_GIX4_407_MONOMER | -
MNXR61703_i | H2O + beta-D-mannoside <-> beta-D-mannose + A | intracellular | 3.2.1.25 | MetaCyc_GIX4_1828_MONOMER | -
MNXR61712_i | an N-acetyl-β-D-hexosaminide + H2O <-> an N-acetyl-β-D-hexosamine + A | intracellular | 3.2.1.52 | MetaCyc_GIX4_1827_MONOMER or MetaCyc_GIX4_1383_MONOMER | -
MNXR24096_i | H(+) + 3-isopropenyl-6-oxoheptanoate <-> 7-hydroxy-4-isopropenyl-7-methyloxepan-2-one | intracellular | 1.14.13.105 | - | -
MNXR20792_i | (S)-4,5-dihydroxypentane-2,3-dione <-> (2S,4S)-2-methyl-2,4-dihydroxydihydrofuran-3-one | intracellular | - | - | -
MNXR20794_i | H2O + (2S,4S)-2-methyl-2,4-dihydroxydihydrofuran-3-one <-> (2S,4S)-2-methyl-2,3,3,4-tetrahydroxytetrahydrofuran | intracellular | - | - | -
MNXR22557_i | pyruvate + hydroxylamine <-> H2O + pyruvate oxime | intracellular | - | - | -
MNXR24217_i | a peptidoglycan polymer <-> a peptidoglycan polymer with GlcNAc end + a peptidoglycan polymer with 1,6-anhydromuropeptide end | intracellular | 3.2.1.- | MetaCyc_GIX4_603_MONOMER or MetaCyc_GIX4_1778_MONOMER | -
MNXR62124_i | (S)-4,5-dihydroxypentane-2,3-dione <-> (2R,4S)-2-methyl-2,4-dihydroxydihydrofuran-3-one | intracellular | - | - | -
MNXR62125_i | H2O + (2R,4S)-2-methyl-2,4-dihydroxydihydrofuran-3-one <-> (2R,4S)-2-methyltetrahydrofuran-2,3,3,4-tetrol | intracellular | - | - | -
MNXR9193_i | a tRNA pseudouridine32 <-> a tRNA uridine32 | intracellular | 5.4.99.28 | MetaCyc_GIX4_1755_MONOMER | -
MNXR9197_i | a 23S rRNA pseudouridine2457 <-> a 23S rRNA uridine2457 | intracellular | 5.4.99.20 | MetaCyc_GIX4_1755_MONOMER | -
MNXR9199_i | a pseudouridine2605 in 23S rRNA <-> a 23S rRNA uridine2605 | intracellular | 5.4.99.22 | MetaCyc_GIX4_1755_MONOMER | -
MNXR21745_i | a 23S rRNA pseudouridine955/2504/2580 <-> a 23S rRNA uridine955/2504/2580 | intracellular | 5.4.99.24 | MetaCyc_GIX4_1755_MONOMER | -
MNXR9198_i | a 23S rRNA pseudouridine2604 <-> a uridine2604 in 23S rRNA | intracellular | 5.4.99.21 | MetaCyc_GIX4_1755_MONOMER | -
MNXR21744_i | a 23S rRNA pseudouridine1911/1915/1917 <-> a 23S rRNA uridine1911/1915/1917 | intracellular | 5.4.99.23 | MetaCyc_GIX4_1755_MONOMER | -
MNXR24544_i | a (R)-3-hydroxylignoceroyl-[acp] <-> a trans-tetracos-2-enoyl-[acp] + H2O | intracellular | 2.3.1.- | - | -
MNXR24494_i | a (R)-3-hydroxyarachidoyl-[acp] <-> a trans-eicos-2-enoyl-[acp] + H2O | intracellular | 2.3.1.- | - | -
MNXR63859_i | double-stranded DNA <-> a 5'-phosphooligonucleotide | intracellular | 3.1.11.5 | MetaCyc_GIX4_1651_MONOMER or MetaCyc_GIX4_1652_MONOMER or MetaCyc_GIX4_1653_MONOMER | -
MNXR62415_i | H2O + an N-acetyl-D-galactosalaminyl-[glycoprotein] <-> Polysaccharide + N-acetyl-beta-D-galactosamine | intracellular | 3.2.1.52 | MetaCyc_GIX4_1827_MONOMER or MetaCyc_GIX4_1383_MONOMER | -
MNXR63873_i | single-stranded DNA <-> a short RNA Segment | intracellular | 2.7.7.- | MetaCyc_GIX4_790_MONOMER or MetaCyc_GIX4_1647_MONOMER | -
MNXR62645_i | H2O + beta-D-GlcpNAc-(1->4)-beta-D-GlcpNAc-(1->4)-beta-D-GlcpNAc <-> N-acetyl-D-glucosamine + N,N'-diacetylchitobiose | intracellular | 3.2.1.52 | MetaCyc_GIX4_1827_MONOMER or MetaCyc_GIX4_1383_MONOMER | -
MNXR62226_i | glycolaldehyde + 2-amino-6-(hydroxymethyl)-7,8-dihydropteridin-4-ol <-> 7,8-dihydromonapterin | intracellular | 4.1.2.25 | MetaCyc_GIX4_1642_MONOMER | -
RXN-14029 | a purine 2'-deoxyribonucleoside: + phosphate <-> purine nucleobase + 2-deoxy-alpha-D-ribose 1-phosphate(2-) | intracellular | - | MetaCyc_GIX4_1381_MONOMER | -
MNXR37237_i | purine ribonucleoside + phosphate <-> alpha-D-ribose 1-phosphate(2-) + purine nucleobase | intracellular | 2.4.2.1 | MetaCyc_GIX4_1381_MONOMER | -
MNXR37677_i | purine ribonucleoside + arsenate(2-) <-> ribose-1-arsenate + purine nucleobase | intracellular | 2.4.2.1 | MetaCyc_GIX4_1381_MONOMER | -
MNXR21667_i | 5'-chloro-5'-deoxyadenosine + phosphate <-> 5-chloro-5-deoxyribose 1-phosphate + adenine | intracellular | 2.4.2.1 | MetaCyc_GIX4_1381_MONOMER | -
MNXR21687_i | 5'-deoxy-5'-fluoroadenosine + phosphate <-> 5-fluoro-5-deoxy-D-ribose-1-phosphate + adenine | intracellular | 2.4.2.1 | MetaCyc_GIX4_1381_MONOMER | -
MNXR63918_i | H2O + 3-trans,5-cis-tetradecadienoyl-CoA <-> H(+) + CoA + 3-trans,5-cis-tetradecadienoate | intracellular | 3.1.2.- | MetaCyc_GIX4_311_MONOMER | -
MNXR56026_i | H(+) + UDP-N-acetylmuramoyl-L-alanyl-D-gamma-glutamyl-meso-2,6-diaminoheptanedioate(4-) + ADP + phosphate <-> ATP + UDP-N-acetyl-alpha-D-muramate + L-Ala-D-Glu-meso-A2pm | intracellular | 6.3.2.- | MetaCyc_GIX4_223_MONOMER | -
MNXR24139_i | an AP(apurinic or apyrimidinic) site created by glycosylic bond cleavage <-> a damaged DNA (purine or pyrimidine) | intracellular | 3.2.2.23 | MetaCyc_GIX4_53_MONOMER or MetaCyc_GIX4_138_MONOMER | -
ATP:1,6-anhydro-N-acetylmuramate 6-phosphotransferase | H2O + 1,6-anhydro-N-acetyl-beta-muramate + ATP <-> H(+) + N-acetyl-beta-muramate 6-phosphate + ADP | intracellular | 2.7.1.170 | MetaCyc_GIX4_130_MONOMER | -
MNXR24194_i | a DNA segment <-> a DNA segment in reverse orientation | intracellular | 5.99.1.- | MetaCyc_GIX4_93_MONOMER | -
MNXR19906_i | cleaved repressor LexA <-> repressor LexA | intracellular | 3.4.21.88 | MetaCyc_GIX4_92_MONOMER | -
RXN-13908 | 10-formyltetrahydrofolate-4a-carbinolamine: C20H21N7O8 <-> q-10-formyldihydrofolate: C20H19N7O7 + H2O | intracellular | - | MetaCyc_GIX4_1980_MONOMER | -
MNXR20621_i | 2 H2O + 2 a phenoxyl radical of a phenolic donor <-> a phenolic donor + hydrogen peroxide | intracellular | 1.11.1.7 | MetaCyc_GIX4_1278_MONOMER | -
MNXR21219_i | H2O + phenoxy radical VI <-> phenoxy radical VIII + hydrogen peroxide | intracellular | 1.11.2.- | MetaCyc_GIX4_1278_MONOMER | -
MNXR21218_i | H2O + phenoxy radical VI <-> 2 H(+) + phenoxy radical VII + hydrogen peroxide | intracellular | 1.11.2.- | MetaCyc_GIX4_1278_MONOMER | -
BIOMASS_REACTION | glycine + L-tyrosine zwitterion + L-aspartate(1-) + L-lysinium(1+) + L-threonine zwitterion + L-isoleucine zwitterion + L-leucine zwitterion + L-valine zwitterion + L-argininium(1+) + L-asparagine zwitterion + glutamate(1-) + L-glutamine zwitterion + L-proline + L-histidine zwitterion + L-alanine zwitterion + L-serine + L-cysteine zwitterion + L-methionine zwitterion + L-phenylalanine + L-tryptophan zwitterion + AMP + GMP(3-) + CMP + UMP(2-) + dAMP + dGMP(2-) + dCMP(2-) + dTMP + glycogen + ATP -> ADP + phosphate + biomass | biomass | - | - | -
MNXR62024_i | H(+) + isobutyryl-CoA + FAD <-> H(+) + FADH2 + methylacrylyl-CoA | intracellular | 1.3.8.- | - | -
MNXR19827_i | polypeptide <-> 2 polypeptide | intracellular | 3.4.11.-, 3.4.11.2, 3.4.21.- | MetaCyc_GIX4_218_MONOMER or MetaCyc_GIX4_313_MONOMER or MetaCyc_GIX4_950_MONOMER | -
MNXR20341_i | H2O + long chain polyphosphate <-> long chain polyphosphate + phosphate | intracellular | 3.6.1.11 | MetaCyc_GIX4_1967_MONOMER | -
MNXR20651_i | ATP + long chain polyphosphate <-> long chain polyphosphate + ADP | intracellular | 2.7.4.1 | MetaCyc_GIX4_1968_MONOMER | -
MNXR61880_i | protein polypeptide chain + Arg-tRNA(Arg) <-> tRNA(Arg) + a [protein]-L-arginine | intracellular | 2.3.2.8 | MetaCyc_GIX4_309_MONOMER | -
ATP:protein phosphotransferase | ATP + protein polypeptide chain <-> a phosphoprotein + ADP | intracellular | 2.7.1.13, 2.7.11.1, 2.7.11.10, 2.7.11.11, 2.7.11.12, 2.7.11.13, 2.7.11.17, 2.7.11.21, 2.7.11.22, 2.7.11.24, 2.7.11.25, 2.7.11.30, 2.7.11.8, 2.7.11.9, 2.7.12.1, 2.7.12.2 | MetaCyc_GIX4_225_MONOMER or MetaCyc_GIX4_635_MONOMER or MetaCyc_GIX4_1620_MONOMER | -
Phosphoprotein phosphohydrolase | H2O + a phosphoprotein <-> protein polypeptide chain + phosphate | intracellular | 3.1.3.16 | MetaCyc_GIX4_1216_MONOMER | -
MNXR22498_i | H2O + a homogalacturonan <-> a homogalacturonan | intracellular | 3.2.1.15 | MetaCyc_GIX4_1485_MONOMER | -
MNXR63593_i | hydrogen peroxide + 2 Betanidin <-> betanidin quinone + 2 H2O + Betanidin | intracellular | 1.11.1.7 | MetaCyc_GIX4_1278_MONOMER | -
MNXR20759_i | H(+) + 5-(methylsulfanyl)-2,3-dioxopentyl phosphate(2-) <-> 5-(methylsulfanyl)-2,3-dioxopentyl phosphate(2-) | intracellular | 5.3.2.5 | MetaCyc_GIX4_1260_MONOMER | -